Pathway: D-Amino acid metabolism - Staphylococcus aureus subsp. aureus MRSA252 (MRSA)
KEGG pathway sar00470
Organism: Staphylococcus aureus subsp. aureus MRSA252 (MRSA) (Prokaryotes > Bacteria > Bacilli > Staphylococcus)
Genes are placed on KEGG's reference pathway by orthology. The organism may not use every step.
Class: Metabolism > Metabolism of other amino acids

[Staphylopine biosynthesis, L-histidine => staphylopine (module M00949, complete in this genome)]
1. L-Histidine <=> D-Histidine (R12313, EC 5.1.1.24). Catalysed by histidine racemase: SAR2557.
2. D-Histidine => (2S)-2-Amino-4-{[(1R)-1-carboxy-2-(1H-imidazol-4-yl)ethyl]amino}butanoate. S-Adenosyl-L-methionine + D-Histidine <=> (2S)-2-Amino-4-{[(1R)-1-carboxy-2-(1H-imidazol-4-yl)ethyl]amino}butanoate + 5'-Methylthioadenosine (R12341, EC 2.5.1.152). Catalysed by histidine 2-aminobutanoyltransferase: SAR2556.
3. (2S)-2-Amino-4-{[(1R)-1-carboxy-2-(1H-imidazol-4-yl)ethyl]amino}butanoate => Staphylopine. Staphylopine + NADP+ + H2O <=> (2S)-2-Amino-4-{[(1R)-1-carboxy-2-(1H-imidazol-4-yl)ethyl]amino}butanoate + Pyruvate + NADPH + H+ (R12237, EC 1.5.1.52). Catalysed by staphylopine/pseudopaline/yersinopine dehydrogenase: SAR2555.

[Further reactions]
* D-Ornithine <=> 5-Amino-2-oxopentanoic acid. D-Ornithine + 2-Oxo acid <=> 5-Amino-2-oxopentanoic acid + D-Amino acid (R02459, EC 2.6.1.21). Catalysed by D-alanine transaminase: dat (SAR1835).
* D-Arginine <=> 5-Guanidino-2-oxopentanoate. D-Arginine + 2-Oxo acid <=> 5-Guanidino-2-oxopentanoate + D-Amino acid (R02924, EC 2.6.1.21). Catalysed by D-alanine transaminase: dat.
* L-Alanine <=> D-Alanine (R00401, EC 5.1.1.1). Catalysed by alanine racemase: dal (SAR1411), alr (SAR2158).
* D-Alanine <=> Pyruvate. D-Alanine + 2-Oxoglutarate <=> Pyruvate + D-Glutamate (R01148, EC 2.6.1.21). Catalysed by D-alanine transaminase: dat.
* D-Alanine => D-Alanyl-D-alanine. ATP + 2 D-Alanine <=> ADP + Orthophosphate + D-Alanyl-D-alanine (R01150, EC 6.3.2.4). Catalysed by D-alanine-D-alanine ligase: SAR2170.
* D-Alanine <=> Pyruvate. D-Amino acid + Pyruvate <=> 2-Oxo acid + D-Alanine (R01344, EC 2.6.1.21). Catalysed by D-alanine transaminase: dat.
* D-Alanine => O-D-Alanyl-poly(ribitol phosphate). ATP + D-Alanine + Poly(ribitol phosphate) <=> AMP + Diphosphate + O-D-Alanyl-poly(ribitol phosphate) (R02718, EC 6.1.1.13). Catalysed by D-alanine--poly(phosphoribitol) ligase subunit 1: dltA (SAR0894); D-alanine--poly(phosphoribitol) ligase subunit 2: dltC (SAR0896).
* D-Glutamine => D-Glutamate. D-Glutamine + H2O <=> D-Glutamate + Ammonia (R01579, EC 3.5.1.2). Catalysed by phosphoribosylformylglycinamidine synthase subunit PurQ / glutaminase: purQ (SAR1042).
* D-Glutamate => UDP-N-acetylmuramoyl-L-alanyl-D-glutamate. ATP + UDP-N-acetylmuramoyl-L-alanine + D-Glutamate <=> ADP + Orthophosphate + UDP-N-acetylmuramoyl-L-alanyl-D-glutamate (R02783, EC 6.3.2.9). Catalysed by UDP-N-acetylmuramoylalanine--D-glutamate ligase: murD (SAR1159).
* L-Glutamate <=> D-Glutamate (R00260, EC 5.1.1.3). Catalysed by glutamate racemase: murI (SAR1123).
* L-Ornithine <=> D-Ornithine (R00672, EC 5.1.1.12). Catalysed by ornithine racemase: SAR2269.
* D-Phenylalanine <=> Phenylpyruvate. D-Phenylalanine + 2-Oxoglutarate <=> Phenylpyruvate + D-Glutamate (R01582, EC 2.6.1.21). Catalysed by D-alanine transaminase: dat.
* meso-2,6-Diaminoheptanedioate => L-Lysine. meso-2,6-Diaminoheptanedioate <=> L-Lysine + CO2 (R00451, EC 4.1.1.20). Catalysed by diaminopimelate decarboxylase: lysA (SAR1412).
* D-Lysine => 6-Amino-2-oxohexanoate. D-Lysine + 2-Oxo acid <=> 6-Amino-2-oxohexanoate + D-Amino acid (R02851, EC 2.6.1.21). Catalysed by D-alanine transaminase: dat.
* Pseudopaline + NADP+ + H2O <=> N-[(3S)-3-Amino-3-carboxypropyl]-L-histidine + 2-Oxoglutarate + NADPH + H+ (R13703). Catalysed by staphylopine/pseudopaline/yersinopine dehydrogenase: SAR2555.

[Modules complete in this genome]
* Staphylopine biosynthesis, L-histidine => staphylopine (M00949)
